# Cardiolipin Biosynthesis CL(18:0/18:1(11Z)/20:1(11Z)/20:4(8Z,11Z,14Z,17Z)) (SMP0099196, PW100219)

Organism: Drosophila melanogaster
Category: Metabolic

## Summary
Cardiolipin (CL) is an important component of the inner mitochondrial membrane where it constitutes about 20% of the total lipid composition. It is essential for the optimal function of numerous enzymes that are involved in mitochondrial energy metabolism (Wikipedia). Cardiolipin biosynthesis occurs mainly in the mitochondria, but there also exists an alternative synthesis route for CDP-diacylglycerol that takes place in the endoplasmic reticulum. This second route may supplement this pathway. All membrane-localized enzymes are coloured dark green in the image. First, dihydroxyacetone phosphate (or glycerone phosphate) from glycolysis is used by the cytosolic enzyme glycerol-3-phosphate dehydrogenase [NAD(+)] to synthesize sn-glycerol 3-phosphate. Second, the mitochondrial outer membrane enzyme glycerol-3-phosphate acyltransferase esterifies an acyl-group to the sn-1 position of sn-glycerol 3-phosphate to form 1-acyl-sn-glycerol 3-phosphate (lysophosphatidic acid or LPA). Third, the enzyme 1-acyl-sn-glycerol-3-phosphate acyltransferase converts LPA into phosphatidic acid (PA or 1,2-diacyl-sn-glycerol 3-phosphate) by esterifying an acyl-group to the sn-2 position of the glycerol backbone. PA is then transferred to the inner mitochondrial membrane to continue cardiolipin synthesis. Fourth, magnesium-dependent phosphatidate cytidylyltransferase catalyzes the conversion of PA into CDP-diacylglycerol. Fifth, CDP-diacylglycerol--glycerol-3-phosphate 3-phosphatidyltransferase synthesizes phosphatidylglycerophosphate (PGP). Sixth, phosphatidylglycerophosphatase and protein-tyrosine phosphatase dephosphorylates PGP to form phosphatidylglycerol (PG). Last, cardiolipin synthase catalyzes the synthesis of cardiolipin by transferring a phosphatidyl group from a second CDP-diacylglycerol to PG. It requires a divalent metal cation cofactor.

## Reactions and transport
1. NADH + Dihydroxyacetone phosphate + Hydrogen Ion => NAD + Glycerol 3-phosphate; catalysed by Glycerol-3-phosphate dehydrogenase [NAD(+)], cytoplasmic (Gpdh)
2. Stearoyl-CoA + Glycerol 3-phosphate => Coenzyme A + LPA(18:0/0:0); catalysed by BcDNA.GH07066 (mino)
3. LPA(18:0/0:0) + cis-Vaccenoyl-CoA => Coenzyme A + PA(18:0/18:1(11Z)); catalysed by 1-acyl-sn-glycerol-3-phosphate acyltransferase (Agpat1)
4. Transport: PA(18:0/18:1(11Z)) [Mitochondrial Outer Membrane] => PA(18:0/18:1(11Z)) [Mitochondrial Inner Membrane]
5. Cytidine triphosphate + PA(18:0/18:1(11Z)) => CDP-DG(18:0/18:1(11Z)) + Pyrophosphate; catalysed by Phosphatidate cytidylyltransferase (CdsA-RA); EC 2.7.7.41
6. CDP-DG(18:0/18:1(11Z)) + Glycerol 3-phosphate => Cytidine monophosphate + PGP(18:0/18:1(11Z)); catalysed by CDP-diacylglycerol--glycerol-3-phosphate 3-phosphatidyltransferase (PL D); EC 2.7.8.5
7. Water + PGP(18:0/18:1(11Z)) => PG(18:0/18:1(11Z)) + Phosphate; catalysed by Phosphatidylglycerophosphatase and protein-tyrosine phosphatase 1 (PTPMT1)
8. CDP-DG(20:1(11Z)/20:4(8Z,11Z,14Z,17Z)) + PG(18:0/18:1(11Z)) => Cytidine monophosphate + CL(18:0/18:1(11Z)/20:1(11Z)/20:4(8Z,11Z,14Z,17Z)); catalysed by Probable cardiolipin synthase (CMP-forming) (CLS)

## Linked pathways
Glycolysis via Dihydroxyacetone phosphate

## Proteins
Phosphatidate cytidylyltransferase (CdsA-RA, B6IDT4); BcDNA.GH07066 (mino, Q9Y137); 1-acyl-sn-glycerol-3-phosphate acyltransferase (Agpat1, Q9VYJ4); Glycerol-3-phosphate dehydrogenase [NAD(+)], cytoplasmic (Gpdh, Q9VML0); CDP-diacylglycerol--glycerol-3-phosphate 3-phosphatidyltransferase (PL D, Q9VE36); Phosphatidylglycerophosphatase and protein-tyrosine phosphatase 1 (PTPMT1, Q9VCI6); Probable cardiolipin synthase (CMP-forming) (CLS, Q9VBN4)

## Metabolites
CDP-DG(18:0/18:1(11Z)); CDP-DG(20:1(11Z)/20:4(8Z,11Z,14Z,17Z)); CL(18:0/18:1(11Z)/20:1(11Z)/20:4(8Z,11Z,14Z,17Z)); Coenzyme A; Cytidine monophosphate; Cytidine triphosphate; Dihydroxyacetone phosphate; Glycerol 3-phosphate; Hydrogen Ion; LPA(18:0/0:0); NAD; NADH; PA(18:0/18:1(11Z)); PG(18:0/18:1(11Z)); PGP(18:0/18:1(11Z)); Phosphate; Pyrophosphate; Stearoyl-CoA; Water; cis-Vaccenoyl-CoA